AGORA2 Staphylococcus aureus subsp aureus E1410: Glycolysis/gluconeogenesis
Organism: Staphylococcus aureus subsp aureus E1410
32 reactions and 31 genes.

1. 6-phospho-beta-glucosidase, EC 3.2.1.86
   Water + Salicin 6-phosphate -> 2-(Hydroxymethyl)phenol + D-Glucose 6-phosphate  (cytosol)
   Genes: SADG_RS08185

2. alpha-D-Glucose 6-phosphate ketol-isomerase, EC 5.3.1.9
   D-Glucose 6-phosphate <-> beta-D-glucose 6-phosphate  (cytosol)
   Genes: SADG_RS11410

3. beta-D-Glucose 6-phosphate ketol-isomerase, EC 5.3.1.9
   beta-D-glucose 6-phosphate <-> D-Fructose 6-phosphate  (cytosol)
   Genes: SADG_RS11410

4. Phosphofructokinase, EC 2.7.1.11
   ATP + D-Fructose 6-phosphate -> ADP + D-Fructose 1,6-bisphosphate + proton  (cytosol)
   Genes: 585153.3.1971_22.peg

5. Fructose-Bisphosphate Aldolase, EC 4.1.2.13
   D-Fructose 1,6-bisphosphate <-> Dihydroxyacetone phosphate + Glyceraldehyde 3-phosphate  (cytosol)
   Genes: 585153.3.2745_5.peg or 585153.3.885_4.peg

6. Triose-Phosphate Isomerase, EC 5.3.1.1
   Dihydroxyacetone phosphate <-> Glyceraldehyde 3-phosphate  (cytosol)
   Genes: 585153.3.1345_45.peg

7. Glyceraldehyde-3-Phosphate Dehydrogenase, EC 1.2.1.12, 1.2.1.59
   Glyceraldehyde 3-phosphate + Nicotinamide adenine dinucleotide + hydrogenphosphate <-> 3-Phospho-D-glyceroyl phosphate + proton + Nicotinamide adenine dinucleotide - reduced  (cytosol)

8. Acylphosphatase, EC 3.6.1.7
   3-Phospho-D-glyceroyl phosphate + Water -> 3-Phospho-D-glycerate + proton + hydrogenphosphate  (cytosol)
   Genes: SADG_RS13900

9. Phosphoglycerate Kinase, EC 2.7.2.3
   3-Phospho-D-glycerate + ATP <-> 3-Phospho-D-glyceroyl phosphate + ADP  (cytosol)
   Genes: 585153.3.1344_30.peg

10. Phosphoglycerate Mutase, EC 5.4.2.1, 5.4.2.11, 5.4.2.12
   D-Glycerate 2-phosphate <-> 3-Phospho-D-glycerate  (cytosol)
   Genes: 585153.3.1346_34.peg or 585153.3.694_33.peg

11. Fructose-Bisphosphatase, EC 3.1.3.11
   D-Fructose 1,6-bisphosphate + Water -> D-Fructose 6-phosphate + hydrogenphosphate  (cytosol)
   Genes: 585153.3.792_9.peg

12. Glucose-6-Phosphate Isomerase, EC 5.3.1.9
   D-Glucose 6-phosphate <-> D-Fructose 6-phosphate  (cytosol)
   Genes: 585153.3.1461_27.peg

13. Phosphoglucomutase, EC 5.4.2.2, 5.4.2.5, 5.4.2.8
   D-Glucose 1-phosphate <-> D-Glucose 6-phosphate  (cytosol)

14. Salicin 6 phosphate glucohydrolase, EC 3.2.1.86
   Water + Salicin 6-phosphate -> 2-(Hydroxymethyl)phenol + beta-D-glucose 6-phosphate  (cytosol)
   Genes: SADG_RS08185

15. Arbutin 6-phosphate glucohydrolase, EC 3.2.1.86
   Arbutin 6-phosphate + Water -> D-Glucose 6-phosphate + Hydroquinone  (cytosol)
   Genes: SADG_RS08185

16. Arbutin 6-phosphate glucohydrolase, EC 3.2.1.86
   Arbutin 6-phosphate + Water -> beta-D-glucose 6-phosphate + Hydroquinone  (cytosol)
   Genes: SADG_RS08185

17. alcohol dehydrogenase (ethanol), EC 1.1.1.1, 1.1.1.71
   Ethanol + Nicotinamide adenine dinucleotide <-> Acetaldehyde + proton + Nicotinamide adenine dinucleotide - reduced  (cytosol)
   Genes: SADG_RS10000 or SADG_RS07645

18. Aldehyde Dehydrogenase (Acetaldehyde, NAD), EC 1.2.1.3, 1.2.1.5
   Acetaldehyde + Water + Nicotinamide adenine dinucleotide -> Acetate + 2 proton + Nicotinamide adenine dinucleotide - reduced  (cytosol)
   Genes: SADG_RS17530 or SADG_RS16655

19. Acetyl Coenzyme A Synthetase, EC 6.2.1.1
   Acetate + ATP + Coenzyme A -> Acetyl-CoA + AMP + Diphosphate  (cytosol)
   Genes: SADG_RS15425

20. pyruvate dehydrogenase (dihydrolipoamide) reversible, EC 2.3.1.12
   S-Acetyldihydrolipoamide + Coenzyme A <-> Acetyl-CoA + dihydrolipoamide  (cytosol)
   Genes: SADG_RS12080

21. pyruvate dehydrogenase (dihydrolipoamide dehydrogenase), EC 1.8.1.4
   dihydrolipoamide + Nicotinamide adenine dinucleotide -> proton + lipoamide + Nicotinamide adenine dinucleotide - reduced  (cytosol)
   Genes: SADG_RS14460 or SADG_RS12085 or SADG_RS09940

22. Thiamin diphosphate carboxylase
   Acetaldehyde + Thiamine diphosphate <-> Hydroxy ethyl Thiamin diphosphate  (cytosol)
   Genes: SADG_RS07840

23. aldehyde dehydrogenase D glyceraldehyde NAD
   D-Glyceraldehyde + Water + Nicotinamide adenine dinucleotide -> D-glycerate + 2 proton + Nicotinamide adenine dinucleotide - reduced  (cytosol)
   Genes: SADG_RS17530 or SADG_RS16655

24. 6-phospho-beta-glucosidase, EC 3.2.1.86
   6-Phospho-beta-D-glucosyl-(1,4)-D-glucose + Water -> D-Glucose 6-phosphate + D-glucose  (cytosol)
   Genes: SADG_RS08185

25. aldose 1-epimerase (glucose), reversible, EC 5.1.3.3
   beta D-glucose <-> D-glucose  (cytosol)
   Genes: SADG_RS05380

26. Hexokinase (D-Glucose:ATP), EC 2.7.1.1, 2.7.1.2
   ATP + D-glucose -> ADP + D-Glucose 6-phosphate + proton  (cytosol)
   Genes: SADG_RS14590

27. Enolase, EC 4.2.1.11
   D-Glycerate 2-phosphate <-> Water + Phosphoenolpyruvate  (cytosol)
   Genes: 585153.3.1347_3.peg

28. Pyruvate Kinase, EC 2.7.1.40
   ADP + proton + Phosphoenolpyruvate -> ATP + Pyruvate  (cytosol)
   Genes: 585153.3.1970_36.peg

29. L-Lactate Dehydrogenase, EC 1.1.1.27
   L-lactate + Nicotinamide adenine dinucleotide <-> proton + Nicotinamide adenine dinucleotide - reduced + Pyruvate  (cytosol)
   Genes: SADG_RS08055 or SADG_RS06625

30. fructose-1-phosphate kinase, EC 2.7.1.56
   ATP + D-Fructose 1-phosphate -> ADP + D-Fructose 1,6-bisphosphate + proton  (cytosol)
   Genes: SADG_RS04720 and SADG_RS10460

31. ATPD-glucose 6-phosphotransferase, EC 2.7.1.1
   ATP + beta D-glucose -> ADP + beta-D-glucose 6-phosphate + proton  (cytosol)
   Genes: SADG_RS14590

32. Phosphofructokinase, EC 2.7.1.11
   ATP + D-Tagatose 6-phosphate -> ADP + proton + D-Tagatose 1,6-biphosphate  (cytosol)
   Genes: (SADG_RS10460 and SADG_RS04720) or SADG_RS15265